AGORA 1.03 Clostridium symbiosum WAL-14163: Starch and sucrose metabolism
Organism: Clostridium symbiosum WAL-14163
8 reactions and 5 genes.

reaction | equation | compartment | EC | gene rule | PMID
AMALT1: Amylomaltase (maltotriose) | Maltose + maltotriose => D-glucose + Maltotetraose | cytosol | 2.4.1.25 | 742740.3.peg.376 | -
AMALT2: Amylomaltase (maltotetraose) | Maltose + Maltotetraose => D-glucose + maltopentaose | cytosol | 2.4.1.25 | 742740.3.peg.376 | -
AMALT3: Amylomaltase (maltopentaose) | Maltose + maltopentaose => D-glucose + Maltohexaose | cytosol | 2.4.1.25 | 742740.3.peg.376 | -
AMALT4: Amylomaltase (maltohexaose) | Maltose + Maltohexaose => D-glucose + maltoheptaose | cytosol | 2.4.1.25 | 742740.3.peg.376 | -
FFSD: beta-fructofuranosidase | H2O + Sucrose 6-phosphate => D-Fructose + D-Glucose 6-phosphate | cytosol | 3.2.1.26 | 742740.3.peg.426 | -
G1PCT: Glucose-1-phosphate cytidylyltransferase (EC 2.7.7.33) | CTP + D-Glucose 1-phosphate + H+ <=> CDPglucose + Diphosphate | cytosol | - | 742740.3.peg.121 | -
GLCP3: Glycogen phosphorylase | Glycogen + H+ + phosphate <=> D-Glucose 1-phosphate + glycogen(n-1) | cytosol | - | 742740.3.peg.4645 | -
GLCS3: Glycogen synthase ADPGlc | ADP alpha-D-glucoside(2-) + glycogen(n-1) <=> ADP + Glycogen | cytosol | - | 742740.3.peg.2853 | -